Cardiolipin Biosynthesis CL(18:1(9Z)/18:2(9Z,12Z)/20:4(5Z,8Z,11Z,14Z)/20:4(5Z,8Z,11Z,14Z)) (SMP0084906, PW085924)

Organism: Caenorhabditis elegans
Category: Metabolic

Summary:
Cardiolipin (CL) is an important component of the inner mitochondrial membrane where it constitutes about 20% of the total lipid composition. It is essential for the optimal function of numerous enzymes that are involved in mitochondrial energy metabolism (Wikipedia). Cardiolipin biosynthesis occurs mainly in the mitochondria, but there also exists an alternative synthesis route for CDP-diacylglycerol that takes place in the endoplasmic reticulum. This second route may supplement this pathway. All membrane-localized enzymes are coloured dark green in the image. First, dihydroxyacetone phosphate (or glycerone phosphate) from glycolysis is used by the cytosolic enzyme glycerol-3-phosphate dehydrogenase [NAD(+)] to synthesize sn-glycerol 3-phosphate. Second, the mitochondrial outer membrane enzyme glycerol-3-phosphate acyltransferase esterifies an acyl-group to the sn-1 position of sn-glycerol 3-phosphate to form 1-acyl-sn-glycerol 3-phosphate (lysophosphatidic acid or LPA). Third, the enzyme 1-acyl-sn-glycerol-3-phosphate acyltransferase converts LPA into phosphatidic acid (PA or 1,2-diacyl-sn-glycerol 3-phosphate) by esterifying an acyl-group to the sn-2 position of the glycerol backbone. PA is then transferred to the inner mitochondrial membrane to continue cardiolipin synthesis. Fourth, magnesium-dependent phosphatidate cytidylyltransferase catalyzes the conversion of PA into CDP-diacylglycerol. Fifth, CDP-diacylglycerol--glycerol-3-phosphate 3-phosphatidyltransferase synthesizes phosphatidylglycerophosphate (PGP). Sixth, phosphatidylglycerophosphatase and protein-tyrosine phosphatase dephosphorylates PGP to form phosphatidylglycerol (PG). Last, cardiolipin synthase catalyzes the synthesis of cardiolipin by transferring a phosphatidyl group from a second CDP-diacylglycerol to PG.

Reactions and transport:
1. NADH + Dihydroxyacetone phosphate + Hydrogen Ion => NAD + Glycerol 3-phosphate; enzyme: Glycerol-3-phosphate dehydrogenase [NAD(+)], cytoplasmic (gpdh-2)
2. Oleoyl-CoA + Glycerol 3-phosphate => Coenzyme A + LPA(18:1(9Z)/0:0); enzyme: Probable glycerol-3-phosphate acyltransferase, mitochondrial (acl-6)
3. Linoleoyl-CoA + LPA(18:1(9Z)/0:0) => Coenzyme A + PA(18:1(9Z)/18:2(9Z,12Z)); enzyme: Putative 1-acyl-sn-glycerol-3-phosphate acyltransferase acl-1 (acl-1)
4. Transport: PA(18:1(9Z)/18:2(9Z,12Z)) [Mitochondrial Outer Membrane] => PA(18:1(9Z)/18:2(9Z,12Z)) [Mitochondrial Inner Membrane]
5. Cytidine triphosphate + PA(18:1(9Z)/18:2(9Z,12Z)) => CDP-DG(18:1(9Z)/18:2(9Z,12Z)) + Pyrophosphate; enzyme: Phosphatidate cytidylyltransferase (cdgs-1); EC 2.7.7.41
6. CDP-DG(18:1(9Z)/18:2(9Z,12Z)) + Glycerol 3-phosphate => Cytidine monophosphate + PGP(18:1(9Z)/18:2(9Z,12Z)); enzyme: CDP-diacylglycerol--glycerol-3-phosphate 3-phosphatidyltransferase (pgs-1); EC 2.7.8.5
7. Water + PGP(18:1(9Z)/18:2(9Z,12Z)) => PG(18:1(9Z)/18:2(9Z,12Z)) + Phosphate; enzyme: Uncharacterized protein (F13D11.3)
8. PG(18:1(9Z)/18:2(9Z,12Z)) + CDP-DG(20:4(5Z,8Z,11Z,14Z)/20:4(5Z,8Z,11Z,14Z)) => Cytidine monophosphate + CL(18:1(9Z)/18:2(9Z,12Z)/20:4(5Z,8Z,11Z,14Z)/20:4(5Z,8Z,11Z,14Z)); enzyme: Probable cardiolipin synthase (CMP-forming) (crls-1)

Linked pathways:
Glycolysis via Dihydroxyacetone phosphate

Proteins:
Probable glycerol-3-phosphate dehydrogenase 2 (gpdh-2, P34517); Probable cardiolipin synthase (CMP-forming) (crls-1, O01916); Uncharacterized protein (F13D11.3, Q19388); CDP-diacylglycerol--glycerol-3-phosphate 3-phosphatidyltransferase (pgs-1, Q9BL79); Phosphatidate cytidylyltransferase (cdgs-1, P53439); Putative 1-acyl-sn-glycerol-3-phosphate acyltransferase acl-1 (acl-1, Q93841); Probable glycerol-3-phosphate acyltransferase, mitochondrial (acl-6, Q22949)

Metabolites:
CDP-DG(18:1(9Z)/18:2(9Z,12Z)); CDP-DG(20:4(5Z,8Z,11Z,14Z)/20:4(5Z,8Z,11Z,14Z)); CL(18:1(9Z)/18:2(9Z,12Z)/20:4(5Z,8Z,11Z,14Z)/20:4(5Z,8Z,11Z,14Z)); Coenzyme A; Cytidine monophosphate; Cytidine triphosphate; Dihydroxyacetone phosphate; Glycerol 3-phosphate; Hydrogen Ion; LPA(18:1(9Z)/0:0); Linoleoyl-CoA; NAD; NADH; Oleoyl-CoA; PA(18:1(9Z)/18:2(9Z,12Z)); PG(18:1(9Z)/18:2(9Z,12Z)); PGP(18:1(9Z)/18:2(9Z,12Z)); Phosphate; Pyrophosphate; Water